Pathway: Pinene, camphor and geraniol degradation - Mycobacterium tuberculosis UT205
KEGG pathway mtd00907
Organism: Mycobacterium tuberculosis UT205 (Prokaryotes > Bacteria > Actinomycetota > Mycobacterium)
Projected from a reference pathway through KEGG orthologs, so not all of it need apply to this organism.
Class: Metabolism > Metabolism of terpenoids and polyketides

Reactions:
7-Methyl-3-oxo-6-octenoyl-CoA => 5-Methylhex-4-enoyl-CoA. 7-Methyl-3-oxo-6-octenoyl-CoA + CoA <=> 5-Methylhex-4-enoyl-CoA + Acetyl-CoA (R08091, EC 2.3.1.16). Catalysed by acetyl-CoA acyltransferase: ltp1 (UDA_2790c).
(2E)-5-Methylhexa-2,4-dienoyl-CoA => 3-Hydroxy-5-methylhex-4-enoyl-CoA. (2E)-5-Methylhexa-2,4-dienoyl-CoA + H2O <=> 3-Hydroxy-5-methylhex-4-enoyl-CoA (R08093, EC 4.2.1.17). Catalysed by enoyl-CoA hydratase: echA8 (UDA_1070c), echA14 (UDA_2486), echA12 (UDA_1472), echA17 (UDA_3039c); 3-hydroxyacyl-CoA dehydrogenase / enoyl-CoA hydratase / 3-hydroxybutyryl-CoA epimerase: fadB (UDA_0860).
3-Hydroxy-5-methylhex-4-enoyl-CoA => 5-Methyl-3-oxo-4-hexenoyl-CoA. 3-Hydroxy-5-methylhex-4-enoyl-CoA + NAD+ <=> 5-Methyl-3-oxo-4-hexenoyl-CoA + NADH + H+ (R08094, EC 1.1.1.35). Catalysed by 3-hydroxyacyl-CoA dehydrogenase / enoyl-CoA hydratase / 3-hydroxybutyryl-CoA epimerase: fadB.
5-Methyl-3-oxo-4-hexenoyl-CoA => 3-Methylcrotonyl-CoA. 5-Methyl-3-oxo-4-hexenoyl-CoA + CoA <=> 3-Methylcrotonyl-CoA + Acetyl-CoA (R08095, EC 2.3.1.16). Catalysed by acetyl-CoA acyltransferase: ltp1.
cis-2-Methyl-5-isopropylhexa-2,5-dienoyl-CoA => 3-Hydroxy-2,6-dimethyl-5-methylene-heptanoyl-CoA. cis-2-Methyl-5-isopropylhexa-2,5-dienoyl-CoA + H2O <=> 3-Hydroxy-2,6-dimethyl-5-methylene-heptanoyl-CoA (R06411, EC 4.2.1.17). Catalysed by enoyl-CoA hydratase: echA8, echA14, echA12, echA17; 3-hydroxyacyl-CoA dehydrogenase / enoyl-CoA hydratase / 3-hydroxybutyryl-CoA epimerase: fadB.
trans-2-Methyl-5-isopropylhexa-2,5-dienoyl-CoA => 3-Hydroxy-2,6-dimethyl-5-methylene-heptanoyl-CoA. trans-2-Methyl-5-isopropylhexa-2,5-dienoyl-CoA + H2O <=> 3-Hydroxy-2,6-dimethyl-5-methylene-heptanoyl-CoA (R06412, EC 4.2.1.17). Catalysed by enoyl-CoA hydratase: echA8, echA14, echA12, echA17; 3-hydroxyacyl-CoA dehydrogenase / enoyl-CoA hydratase / 3-hydroxybutyryl-CoA epimerase: fadB.
Links (R)-(+)-Citronellal and Citronellate. (R)-(+)-Citronellal + NAD+ + H2O <=> Citronellate + NADH + H+ (R08087, EC 1.2.1.-). Catalysed by citronellol/citronellal dehydrogenase: UDA_3224.
Links (S)-(-)-Citronellal and Citronellate. (S)-(-)-Citronellal + NAD+ + H2O <=> Citronellate + NADH + H+ (R08096, EC 1.2.1.-). Catalysed by citronellol/citronellal dehydrogenase: UDA_3224.
Links beta-Citronellol and (R)-(+)-Citronellal. beta-Citronellol + NAD+ <=> (R)-(+)-Citronellal + NADH + H+ (R10125, EC 1.1.1.-). Catalysed by citronellol/citronellal dehydrogenase: UDA_3224.
Links (-)-Citronellol and (S)-(-)-Citronellal. (-)-Citronellol + NAD+ <=> (S)-(-)-Citronellal + NADH + H+ (R10126, EC 1.1.1.-). Catalysed by citronellol/citronellal dehydrogenase: UDA_3224.
